One subsystem of AGORA2 Salmonella enterica subsp enterica serovar Dublin str CT 02021853, a genome-scale metabolic model of Salmonella enterica subsp enterica serovar Dublin str CT 02021853, version 2.01: 4 reactions and 2 genes.

reaction | equation | compartment | EC | gene rule | PMID
Coniferyl aldehyde:NADP oxidoreductase | Coniferaldehyde + Water + Nicotinamide adenine dinucleotide phosphate ⇌ Ferulate + 2 proton + Nicotinamide adenine dinucleotide phosphate - reduced | cytosol | - | SED_RS07790 or WP_000173210.1 | -
Coniferyl aldehyde:NAD oxidoreductase | Coniferaldehyde + Water + Nicotinamide adenine dinucleotide ⇌ Ferulate + 2 proton + Nicotinamide adenine dinucleotide - reduced | cytosol | - | SED_RS07790 or WP_000173210.1 | -
sinapoyl aldehyde:NADP oxidoreductase | Water + Nicotinamide adenine dinucleotide phosphate + Sinapaldehyde ⇌ 2 proton + Nicotinamide adenine dinucleotide phosphate - reduced + Sinapate | cytosol | - | SED_RS07790 or WP_000173210.1 | -
sinapoyl aldehyde:NAD oxidoreductase | Water + Nicotinamide adenine dinucleotide + Sinapaldehyde ⇌ 2 proton + Nicotinamide adenine dinucleotide - reduced + Sinapate | cytosol | - | WP_000173210.1 or SED_RS07790 | -

Genes: SED_RS07790, WP_000173210.1

Subsystem: Phenylpropanoid biosynthesis